Cardiolipin Biosynthesis CL(20:3(11Z,14Z,17Z)/16:1(9Z)/18:4(6Z,9Z,12Z,15Z)/20:3(11Z,14Z,17Z)) (SMP0316227)

Organism: Mus musculus
Category: Metabolite Pathway / Metabolic

Summary:
Cardiolipin (CL) is an important component of the inner mitochondrial membrane where it constitutes about 20% of the total lipid composition. It is essential for the optimal function of numerous enzymes that are involved in mitochondrial energy metabolism (Wikipedia). Cardiolipin biosynthesis occurs mainly in the mitochondria, but there also exists an alternative synthesis route for CDP-diacylglycerol that takes place in the endoplasmic reticulum. This second route may supplement this pathway. All membrane-localized enzymes are coloured dark green in the image. First, dihydroxyacetone phosphate (or glycerone phosphate) from glycolysis is used by the cytosolic enzyme glycerol-3-phosphate dehydrogenase [NAD(+)] to synthesize sn-glycerol 3-phosphate. Second, the mitochondrial outer membrane enzyme glycerol-3-phosphate acyltransferase esterifies an acyl-group to the sn-1 position of sn-glycerol 3-phosphate to form 1-acyl-sn-glycerol 3-phosphate (lysophosphatidic acid or LPA). Third, the enzyme 1-acyl-sn-glycerol-3-phosphate acyltransferase converts LPA into phosphatidic acid (PA or 1,2-diacyl-sn-glycerol 3-phosphate) by esterifying an acyl-group to the sn-2 position of the glycerol backbone. PA is then transferred to the inner mitochondrial membrane to continue cardiolipin synthesis. Fourth, magnesium-dependent phosphatidate cytidylyltransferase catalyzes the conversion of PA into CDP-diacylglycerol. Fifth, CDP-diacylglycerol--glycerol-3-phosphate 3-phosphatidyltransferase synthesizes phosphatidylglycerophosphate (PGP). Sixth, phosphatidylglycerophosphatase and protein-tyrosine phosphatase dephosphorylates PGP to form phosphatidylglycerol (PG). Last, cardiolipin synthase catalyzes the synthesis of cardiolipin by transferring a phosphatidyl group from a second CDP-diacylglycerol to PG. It requires a divalent metal cation cofactor.

Reactions among these elements:
1. Dihydroxyacetone phosphate + NADH => Glycerol 3-phosphate + NAD; catalyst: Glycerol-3-phosphate dehydrogenase [NAD(+)], cytoplasmic (Gpd1)

Proteins:
Glycerol-3-phosphate dehydrogenase [NAD(+)], cytoplasmic (Gpd1, P13707); Glycerol-3-phosphate dehydrogenase [NAD(+)], cytoplasmic (Gpd1, Q5DTS5); 1-Acyl-sn-glycerol-3-phosphate acyltransferase epsilon (Agpat5, Q9D1E8); 1-acyl-sn-glycerol-3-phosphate acyltransferase epsilon (Agpat5, Q8CGN6); Phosphatidate cytidylyltransferase 2 (Cds2, Q99L43); Phosphatidate cytidylyltransferase 2 (Cds2, Q6NSU1); CDP-diacylglycerol--glycerol-3-phosphate 3-phosphatidyltransferase, mitochondrial (Pgs1, Q8BHF7); CDP-diacylglycerol--glycerol-3-phosphate 3-phosphatidyltransferase, mitochondrial (Pgs1, Q8R4R7); Phosphatidylglycerophosphatase and protein-tyrosine phosphatase 1 (Ptpmt1, Q66GT5); Phosphatidylglycerophosphatase and protein-tyrosine phosphatase 1 (Ptpmt1, Q9D622); Glycerol-3-phosphate acyltransferase; Cardiolipin synthase

Genes in the diagram:
Gpam, Crls1

Metabolites:
Coenzyme A; Cytidine monophosphate; Cytidine triphosphate; Dihydroxyacetone phosphate; Eicosatrienoyl-CoA; Glycerol 3-phosphate; Hydrogen Ion; NAD; NADH; Palmitoleyl-CoA; PG(16:0/16:0); Phosphate; Pyrophosphate; Water

References:
PMID 3027100, PMID 3755721, PMID 3015943, PMID 1721057, PMID 16682971, PMID 16141072